SRR9274614.asm1 (Gibbons-Lab/2021_microbiome_course_data): Polyprenyl Metabolism
Organism: an organism or community that the file does not name
8 reactions and 3 genes.
The model file names no subsystems; reactions are grouped by the subsystem or pathway that their identifiers have in BiGG, VMH, KEGG or MetaCyc, so a group may be only a fragment of its pathway.

reaction | equation | compartment | EC | gene rule | PMID
HMEDS | 2-C-methyl-D-erythritol 2,4-cyclodiphosphate + 2 Reduced ferredoxin => 2 Oxidized ferredoxin + H2O + Hmbpp c | cytosol | - | k141_42_205 | -
HMEDR | 2 H+ + Hmbpp c + NADH => H2O + Isopentenyl diphosphate + NAD+ | cytosol | - | k141_42_92 | -
DCPDPS | Farnesyl diphosphate + 7 Isopentenyl diphosphate => (E,E,E,E,E,E,E,Z,Z) Decaprenyl diphosphate + 7 Diphosphate | cytosol | - | - | -
UDPDPS2 | (E,E,E,E,E,E,E,Z,Z) Decaprenyl diphosphate + Isopentenyl diphosphate + H+ => Diphosphate + Undecaprenyl diphosphate | cytosol | - | k141_42_202 | -
DPPS: Decaprenyl synthase | Farnesyl diphosphate + 7 Isopentenyl diphosphate => All trans Decaprenyl diphosphate + 7 Diphosphate | cytosol | 2.5.1.91 | k141_42_202 | -
UDPDPS: Undecaprenyl-diphosphate synthase | All trans Decaprenyl diphosphate + Isopentenyl diphosphate + H+ => Diphosphate + Undecaprenyl diphosphate | cytosol | - | k141_42_202 | -
IPDPUDCT | Geranylgeranyl diphosphate + 7 Isopentenyl diphosphate + H+ => 7 Diphosphate + Undecaprenyl diphosphate | cytosol | - | k141_42_202 | -
MECDPDH: 2C-methyl-D-erythritol 2,4 cyclodiphosphate dehydratase | 2-C-methyl-D-erythritol 2,4-cyclodiphosphate + H+ => 1-hydroxy-2-methyl-2-(E)-butenyl 4-diphosphate + H2O | cytosol | - | k141_42_205 | -